# Inositol phosphate metabolism - Halorubrum sp. CBA1229
KEGG pathway halq00562
Organism: Halorubrum sp. CBA1229 (Prokaryotes > Archaea > Methanobacteriota > Halorubrum)
The steps and any description are KEGG's general ones. This genome's genes are matched to them by orthology.
Class: Metabolism > Carbohydrate metabolism

[Reactions]
  1D-myo-Inositol 3-phosphate => myo-Inositol. 1D-myo-Inositol 3-phosphate + H2O <=> myo-Inositol + Orthophosphate (R01187, EC 3.1.3.25). Catalysed by myo-inositol-1(or 4)-monophosphatase: Hrr1229_009295.
  Inositol 1-phosphate => myo-Inositol. Inositol 1-phosphate + H2O <=> myo-Inositol + Orthophosphate (R01185, EC 3.1.3.25). Catalysed by myo-inositol-1(or 4)-monophosphatase: Hrr1229_009295.
  Glycerone phosphate => D-Glyceraldehyde 3-phosphate. D-Glyceraldehyde 3-phosphate <=> Glycerone phosphate (R01015, EC 5.3.1.1). Catalysed by triosephosphate isomerase (TIM): tpiA (Hrr1229_003440).
  myo-Inositol 4-phosphate => myo-Inositol. myo-Inositol 4-phosphate + H2O <=> myo-Inositol + Orthophosphate (R01186, EC 3.1.3.25). Catalysed by myo-inositol-1(or 4)-monophosphatase: Hrr1229_009295.
